Purine metabolism in Linum usitatissimum
Subsystem of Linum_usitatissimum_SEED_model (dengxiao01/model_contorl), a genome-scale metabolic model of Linum usitatissimum. It holds 46 reactions and 60 genes.
The model file names no subsystems; reactions are grouped by the subsystem or pathway that their identifiers have in BiGG, VMH, KEGG or MetaCyc, so a group may be only a fragment of its pathway.

reaction | equation | compartment | EC | gene rule | PMID
rxn00097_c0: ATP:AMP phosphotransferase | ATP + AMP + H+ <-> 2 ADP | cytosol_0 | 2.7.4.3 | Lus10030296 or Lus10037995 or Lus10023476 or Lus10040358 or Lus10009478 or Lus10022453 or Lus10016757 or Lus10001984 | -
rxn00097_d0: ATP:AMP phosphotransferase | ATP + AMP + H+ <-> 2 ADP | stroma_0 | 2.7.4.3 | Lus10030296 or Lus10037995 or Lus10023476 or Lus10040358 or Lus10009478 or Lus10022453 or Lus10016757 or Lus10001984 | -
rxn00097_m0: ATP:AMP phosphotransferase | ATP + AMP + H+ <-> 2 ADP | mitochondria_0 | 2.7.4.3 | Lus10030296 or Lus10037995 or Lus10023476 or Lus10040358 or Lus10009478 or Lus10022453 or Lus10016757 or Lus10001984 | -
rxn00097_n0: ATP:AMP phosphotransferase | ATP + AMP + H+ <-> 2 ADP | nucleus_0 | 2.7.4.3 | Lus10030296 or Lus10037995 or Lus10023476 or Lus10040358 or Lus10009478 or Lus10022453 or Lus10016757 or Lus10001984 | -
rxn00101_c0: Urea amidohydrolase | H2O + 2 H+ + Urea -> CO2 + 2 NH3 | cytosol_0 | 3.5.1.5 | Lus10015814 or Lus10036993 | -
rxn00134_c0: ATP:adenosine 5'-phosphotransferase | ATP + Adenosine -> ADP + AMP + H+ | cytosol_0 | 2.7.1.20, 2.7.1.74 | Lus10040417 or Lus10023197 or Lus10023021 or Lus10023532 | -
rxn00237_c0: ATP GDP phosphotransferase | ATP + GDP <-> ADP + GTP | cytosol_0 | 2.7.4.6 | Lus10024286 or Lus10014787 or Lus10032392 or Lus10032387 or Lus10017931 or Lus10003844 or Lus10003878 or Lus10001824 | -
rxn00237_d0: ATP GDP phosphotransferase d0 | ATP + GDP <-> ADP + GTP | stroma_0 | 2.7.4.6 | Lus10024286 or Lus10014787 or Lus10032392 or Lus10032387 or Lus10017931 or Lus10003844 or Lus10003878 or Lus10001824 | -
rxn00237_m0: ATP GDP phosphotransferase m0 | ATP + GDP <-> ADP + GTP | mitochondria_0 | 2.7.4.6 | Lus10024286 or Lus10014787 or Lus10032392 or Lus10032387 or Lus10017931 or Lus10003844 or Lus10003878 or Lus10001824 | -
rxn00237_n0: ATP GDP phosphotransferase n0 | ATP + GDP <-> ADP + GTP | nucleus_0 | 2.7.4.6 | Lus10024286 or Lus10014787 or Lus10032392 or Lus10032387 or Lus10017931 or Lus10003844 or Lus10003878 or Lus10001824 | -
rxn00237_x0: ATP GDP phosphotransferase x0 | ATP + GDP <-> ADP + GTP | peroxisome_0 | 2.7.4.6 | Lus10024286 or Lus10014787 or Lus10032392 or Lus10032387 or Lus10017931 or Lus10003844 or Lus10003878 or Lus10001824 | -
rxn00790_d0: 5 phosphoribosylamine diphosphate phospho alpha D ribosyltransferase glutamate amidating d0 | H2O + L-Glutamine + PRPP -> PPi + L-Glutamate + H+ + 5-Phosphoribosylamine | stroma_0 | 2.4.2.14 | Lus10035459 or Lus10042058 | -
rxn02895_d0: 5-Phospho-D-ribosylamine:glycine ligase (ADP-forming) | ATP + Glycine + 5-Phosphoribosylamine -> ADP + Phosphate + H+ + GAR | stroma_0 | 6.3.4.13 | Lus10013696 or Lus10005561 | -
rxn03004_d0: 10 Formyltetrahydrofolate 5 phosphoribosylglycinamide formyltransferase d0 | 10-Formyltetrahydrofolate + GAR -> H+ + Tetrahydrofolate + N-Formyl-GAR | stroma_0 | 2.1.2.2 | unknown gene | -
rxn03084_d0: 5 Phosphoribosylformylglycinamide L glutamine amido ligase ADP forming d0 | H2O + ATP + L-Glutamine + N-Formyl-GAR -> ADP + Phosphate + L-Glutamate + H+ + 5'-Phosphoribosylformylglycinamidine | stroma_0 | 6.3.5.3 | (Lus10030542 or Lus10004706 or Lus10012890) or (Lus10030542 or Lus10004706 or Lus10012890) | -
rxn02937_d0: 2 Formamido N1 5 phosphoribosylacetamidine cyclo ligase ADP forming d0 | ATP + 5'-Phosphoribosylformylglycinamidine -> ADP + Phosphate + H+ + AIR | stroma_0 | 6.3.3.1 | Lus10040931 or Lus10039497 or Lus10009823 | -
rxn02938_d0: 1-(5-Phospho-D-ribosyl)-5-amino-4-imidazolecarboxylate carboxy-lyase | H+ + 5'-Phosphoribosyl-4-carboxy-5-aminoimidazole <-> CO2 + AIR | stroma_0 | 4.1.1.21 | (Lus10022004 or Lus10042546) or (Lus10022004 or Lus10042546) | -
rxn00832_d0: IMP 1,2-hydrolase (decyclizing) | H2O + IMP <-> FAICAR | stroma_0 | 2.1.2.3, 3.5.4.10 | Lus10023871 or Lus10014374 or Lus10013871 | -
rxn00834_c0: IMP:NAD+ oxidoreductase | H2O + NAD + IMP <-> NADH + H+ + XMP | cytosol_0 | 1.1.1.205 | unknown gene | -
rxn00917_c0: Xanthosine-5'-phosphate:L-glutamine amido-ligase (AMP-forming) | H2O + ATP + L-Glutamine + XMP -> PPi + AMP + L-Glutamate + 3 H+ + GMP | cytosol_0 | 6.3.5.2 | Lus10032268 or Lus10024632 | -
rxn00239_c0: ATP GMP phosphotransferase | ATP + H+ + GMP <-> ADP + GDP | cytosol_0 | 2.7.4.8 | Lus10011328 | -
rxn00838_d0: IMP:L-aspartate ligase (GDP-forming) | GTP + L-Aspartate + IMP -> Phosphate + GDP + 2 H+ + Adenylosuccinate | stroma_0 | 6.3.4.4 | Lus10040512 or Lus10026310 or Lus10042358 or Lus10011317 | -
rxn00800_d0: N6 1 2 dicarboxyethylAMP AMP lyase fumarate forming d0 | Adenylosuccinate <-> AMP + Fumarate | stroma_0 | 4.3.2.2 | Lus10028260 or Lus10040229 | -
rxn03136_d0: 1 5 Phosphoribosyl 5 amino 4 N succinocarboxamide imidazole AMP lyase d0 | SAICAR <-> H+ + Fumarate + AICAR | stroma_0 | 4.3.2.2 | Lus10028260 or Lus10040229 | -
rxn03137_d0: 10 Formyltetrahydrofolate 5 phosphoribosyl 5 amino 4 imidazolecarboxamide formyltransferase d0 | 10-Formyltetrahydrofolate + AICAR -> Tetrahydrofolate + FAICAR | stroma_0 | 2.1.2.3 | Lus10023871 or Lus10014374 or Lus10013871 | -
rxn00839_c0: ATP dADP phosphotransferase | ATP + dADP <-> ADP + dATP | cytosol_0 | 2.7.4.6 | Lus10024286 or Lus10014787 or Lus10032392 or Lus10032387 or Lus10017931 or Lus10003844 or Lus10003878 or Lus10001824 | -
rxn00839_d0: ATP dADP phosphotransferase d0 | ATP + dADP <-> ADP + dATP | stroma_0 | 2.7.4.6 | Lus10024286 or Lus10014787 or Lus10032392 or Lus10032387 or Lus10017931 or Lus10003844 or Lus10003878 or Lus10001824 | -
rxn00839_m0: ATP dADP phosphotransferase m0 | ATP + dADP <-> ADP + dATP | mitochondria_0 | 2.7.4.6 | Lus10024286 or Lus10014787 or Lus10032392 or Lus10032387 or Lus10017931 or Lus10003844 or Lus10003878 or Lus10001824 | -
rxn00839_n0: ATP dADP phosphotransferase n0 | ATP + dADP <-> ADP + dATP | nucleus_0 | 2.7.4.6 | Lus10024286 or Lus10014787 or Lus10032392 or Lus10032387 or Lus10017931 or Lus10003844 or Lus10003878 or Lus10001824 | -
rxn00839_x0: ATP dADP phosphotransferase x0 | ATP + dADP <-> ADP + dATP | peroxisome_0 | 2.7.4.6 | Lus10024286 or Lus10014787 or Lus10032392 or Lus10032387 or Lus10017931 or Lus10003844 or Lus10003878 or Lus10001824 | -
rxn01353_c0: ATP dGDP phosphotransferase | ATP + dGDP <-> ADP + dGTP | cytosol_0 | 2.7.4.6 | Lus10024286 or Lus10014787 or Lus10032392 or Lus10032387 or Lus10017931 or Lus10003844 or Lus10003878 or Lus10001824 | -
rxn01353_d0: ATP dGDP phosphotransferase d0 | ATP + dGDP <-> ADP + dGTP | stroma_0 | 2.7.4.6 | Lus10024286 or Lus10014787 or Lus10032392 or Lus10032387 or Lus10017931 or Lus10003844 or Lus10003878 or Lus10001824 | -
rxn01353_m0: ATP dGDP phosphotransferase m0 | ATP + dGDP <-> ADP + dGTP | mitochondria_0 | 2.7.4.6 | Lus10024286 or Lus10014787 or Lus10032392 or Lus10032387 or Lus10017931 or Lus10003844 or Lus10003878 or Lus10001824 | -
rxn01353_n0: ATP dGDP phosphotransferase n0 | ATP + dGDP <-> ADP + dGTP | nucleus_0 | 2.7.4.6 | Lus10024286 or Lus10014787 or Lus10032392 or Lus10032387 or Lus10017931 or Lus10003844 or Lus10003878 or Lus10001824 | -
rxn01353_x0: ATP dGDP phosphotransferase x0 | ATP + dGDP <-> ADP + dGTP | peroxisome_0 | 2.7.4.6 | Lus10024286 or Lus10014787 or Lus10032392 or Lus10032387 or Lus10017931 or Lus10003844 or Lus10003878 or Lus10001824 | -
rxn03084_m0: 5 Phosphoribosylformylglycinamide L glutamine amido ligase ADP forming m0 | H2O + ATP + L-Glutamine + N-Formyl-GAR -> ADP + Phosphate + L-Glutamate + H+ + 5'-Phosphoribosylformylglycinamidine | mitochondria_0 | 6.3.5.3 | (Lus10030542 or Lus10004706 or Lus10012890) or (Lus10030542 or Lus10004706 or Lus10012890) | -
rxn03147_d0: 1 5 Phosphoribosyl 5 amino 4 carboxyimidazole L aspartate ligase ADP forming d0 | ATP + L-Aspartate + 5'-Phosphoribosyl-4-carboxy-5-aminoimidazole -> ADP + Phosphate + H+ + SAICAR | stroma_0 | 6.3.2.6 | Lus10025652 | -
rxn15229_c0: Guanosine ribohydrolase | H2O + Guanosine <-> Guanine + beta-D-Ribofuranose | cytosol_0 | 3.2.2.1 | unknown gene | -
rxn00915_c0: GMP diphosphate 5 phospho alpha D ribosyltransferase | PRPP + Guanine -> PPi + H+ + GMP | cytosol_0 | 2.4.2.22, 2.4.2.7, 2.4.2.8 | Lus10023627 or Lus10024262 | -
rxn37585_c0: N ribosyladenine ribohydrolase | H2O + Adenosine <-> Adenine + beta-D-Ribofuranose | cytosol_0 | 3.2.2.1, 3.2.2.7 | Lus10003251 or Lus10012778 | -
rxn00139_c0: AMP diphosphate phospho D ribosyltransferase | PRPP + Adenine -> PPi + AMP + H+ | cytosol_0 | 2.4.2.7, 2.4.2.8 | Lus10004344 or Lus10007757 or Lus10018695 | -
rxn27259_c0: sulfate adenylyltransferase | ATP + Sulfate -> PPi + APS | cytosol_0 | 2.7.7.4 | Lus10033158 or Lus10006629 or Lus10034513 or Lus10039389 | -
rxn00361_c0: ATP:adenylylsulfate 3'-phosphotransferase | ATP + APS -> ADP + 3-phosphoadenylylsulfate + H+ | cytosol_0 | 2.7.1.25 | Lus10033788 or Lus10014641 | -
rxn27259_d0: sulfate adenylyltransferase d0 | ATP + Sulfate -> PPi + APS | stroma_0 | 2.7.7.4 | Lus10033158 or Lus10006629 or Lus10034513 or Lus10039389 | -
rxn00361_d0: ATP:adenylylsulfate 3'-phosphotransferase | ATP + APS -> ADP + 3-phosphoadenylylsulfate + H+ | stroma_0 | 2.7.1.25 | Lus10033788 or Lus10014641 | -
rxn27259_n0: sulfate adenylyltransferase n0 | ATP + Sulfate -> PPi + APS | nucleus_0 | 2.7.7.4 | Lus10033158 or Lus10006629 or Lus10034513 or Lus10039389 | -